One subsystem of Path2Models BMID000000141697, a genome-scale metabolic model of Blattabacterium sp. (Mastotermes darwiniensis) str. MADAR: 2 reactions and 2 genes.
The model assigns no subsystems; reactions are grouped by the KEGG pathway of their KEGG reaction, so a group may be only a fragment of its pathway. Arrows are two-way because the pipeline did not curate directions.

- phosphate + 3-deoxy-D-manno-octulosonate ⇌ 8-phosphonato-3-deoxy-D-manno-oct-2-ulosonate(3-) + H2O in the intracellular. 3-Deoxy-D-manno-octulosonate-8-phosphate 8-phosphohydrolase (EC 3.1.3.45), encoded by MADAR_412.
- H2O + UDP-3-O-[(3R)-3-hydroxytetradecanoyl]-N-acetyl-alpha-D-glucosamine ⇌ UDP-3-O-[(3R)-3-hydroxytetradecanoyl]-D-glucosamine(1-) + acetate in the intracellular. UDP-3-O-[(3R)-3-hydroxymyristoyl]-N-acetylglucosamine amidohydrolase (EC 3.5.1.108), encoded by MADAR_567.

Subsystem: Lipopolysaccharide biosynthesis